Cofactor and Prosthetic Group Biosynthesis in an organism or community that the file does not name
Subsystem of NL_bin_18_pep (JianfengLiu1/Biohydrogen_GEMs_iMeta), a genome-scale metabolic model of an organism or community that the file does not name. It holds 70 reactions and 44 genes.
The model file names no subsystems; reactions are grouped by the subsystem or pathway that their identifiers have in BiGG, VMH, KEGG or MetaCyc, so a group may be only a fragment of its pathway.

- Chorismate + L-Glutamine => 4-amino-4-deoxychorismate + L-Glutamate in the cytosol. 4-amino-4-deoxychorismate synthase (EC 2.6.1.85), encoded by NL_bin_18_GM000712.
- 4-amino-4-deoxychorismate => 4-Aminobenzoate + H+ + Pyruvate in the cytosol. 4-aminobenzoate synthase (EC 4.1.3.38), no gene assigned.
- 4-Aminobenzoate + 6-hydroxymethyl-dihydropterin pyrophosphate => Dihydropteroate + Diphosphate in the cytosol. Dihydropteroate synthase (EC 2.5.1.15), encoded by NL_bin_18_GM000090.
- ATP + Dihydropteroate + L-Glutamate => ADP + 7,8-Dihydrofolate + H+ + Phosphate in the cytosol. Dihydrofolate synthase (EC 6.3.2.12, 6.3.2.17), encoded by NL_bin_18_GM001180.
- 7,8-Dihydrofolate + H+ + Nicotinamide adenine dinucleotide phosphate - reduced <=> Nicotinamide adenine dinucleotide phosphate + 5,6,7,8-Tetrahydrofolate in the cytosol. Dihydrofolate reductase (EC 1.5.1.3), encoded by NL_bin_18_GM000090.
- Glyceraldehyde 3-phosphate + H+ + Pyruvate => CO2 + 1-deoxy-D-xylulose 5-phosphate in the cytosol. 1-deoxy-D-xylulose 5-phosphate synthase (EC 2.2.1.7), no gene assigned.
- 1-deoxy-D-xylulose 5-phosphate + H+ + Nicotinamide adenine dinucleotide phosphate - reduced => 2-C-methyl-D-erythritol 4-phosphate + Nicotinamide adenine dinucleotide phosphate in the cytosol. 1-deoxy-D-xylulose reductoisomerase (EC 1.1.1.267), encoded by NL_bin_18_GM000249.
- 2-C-methyl-D-erythritol 4-phosphate + CTP + H+ => 4-(cytidine 5'-diphospho)-2-C-methyl-D-erythritol + Diphosphate in the cytosol. 2-C-methyl-D-erythritol 4-phosphate cytidylyltransferase (EC 2.7.7.60), no gene assigned.
- 4-(cytidine 5'-diphospho)-2-C-methyl-D-erythritol + ATP => 2-phospho-4-(cytidine 5'-diphospho)-2-C-methyl-D-erythritol + ADP + H+ in the cytosol. 4-(cytidine 5'-diphospho)-2-C-methyl-D-erythritol kinase (EC 2.7.1.148), encoded by NL_bin_18_GM001411.
- 2-phospho-4-(cytidine 5'-diphospho)-2-C-methyl-D-erythritol => 2-C-methyl-D-erythritol 2,4-cyclodiphosphate + CMP in the cytosol. 2-C-methyl-D-erythritol 2,4-cyclodiphosphate synthase (EC 4.6.1.12), encoded by NL_bin_18_GM001168.
- 2-C-methyl-D-erythritol 2,4-cyclodiphosphate + Nicotinamide adenine dinucleotide - reduced => 1-hydroxy-2-methyl-2-(E)-butenyl 4-diphosphate + H2O + Nicotinamide adenine dinucleotide in the cytosol. 2C-methyl-D-erythritol 2,4 cyclodiphosphate dehydratase, encoded by NL_bin_18_GM000251.
- 1-hydroxy-2-methyl-2-(E)-butenyl 4-diphosphate + H+ + Nicotinamide adenine dinucleotide - reduced => Dimethylallyl diphosphate + H2O + Nicotinamide adenine dinucleotide in the cytosol. 1-hydroxy-2-methyl-2-(E)-butenyl 4-diphosphate reductase (dmpp) (EC 1.17.1.2), encoded by NL_bin_18_GM001207.
- Dimethylallyl diphosphate + Isopentenyl diphosphate => Geranyl diphosphate + Diphosphate in the cytosol. Dimethylallyltranstransferase (EC 2.5.1.1), encoded by NL_bin_18_GM000116.
- Geranyl diphosphate + Isopentenyl diphosphate => Farnesyl diphosphate + Diphosphate in the cytosol. Geranyltranstransferase (EC 2.5.1.10), encoded by NL_bin_18_GM000116.
- Farnesyl diphosphate + 5 Isopentenyl diphosphate => All-trans-Octaprenyl diphosphate + 5 Diphosphate in the cytosol. Octaprenyl pyrophosphate synthase (EC 2.5.1.90), no gene assigned.
- Farnesyl diphosphate + 8 Isopentenyl diphosphate + H+ => 8 Diphosphate + Undecaprenyl diphosphate in the cytosol. Undecaprenyl diphosphate synthase (EC 2.5.1.31), encoded by NL_bin_18_GM000247.
- Isopentenyl diphosphate <=> Dimethylallyl diphosphate in the cytosol. Isopentenyl-diphosphate D-isomerase (EC 5.3.3.2), encoded by NL_bin_18_GM001206.
- 1-hydroxy-2-methyl-2-(E)-butenyl 4-diphosphate + H+ + Nicotinamide adenine dinucleotide - reduced => H2O + Isopentenyl diphosphate + Nicotinamide adenine dinucleotide in the cytosol. 1-hydroxy-2-methyl-2-(E)-butenyl 4-diphosphate reductase (ipdp) (EC 1.17.1.2), encoded by NL_bin_18_GM001207.
- ATP + L-Cysteine + 1-deoxy-D-xylulose 5-phosphate + L-Tyrosine => 4-Hydroxy-benzyl alcohol + 4-Methyl-5-(2-phosphoethyl)-thiazole + L-Alanine + AMP + CO2 + H2O + H+ + Diphosphate in the cytosol. Thiazole phosphate synthesis, encoded by NL_bin_18_GM000903.
- 2-Methyl-4-amino-5-hydroxymethylpyrimidine diphosphate + 4-Methyl-5-(2-phosphoethyl)-thiazole + H+ => Diphosphate + Thiamin monophosphate in the cytosol. Thiamine-phosphate diphosphorylase (EC 2.5.1.3), encoded by NL_bin_18_GM000916.
- ATP + Thiamin monophosphate => ADP + Thiamine diphosphate in the cytosol. Thiamine-phosphate kinase (EC 2.7.4.16), no gene assigned.
- L-Alanine + Pyridoxal 5'-phosphate => Pyridoxamine 5'-phosphate + Pyruvate in the cytosol. Alanine transaminase, encoded by NL_bin_18_GM001540.
- ATP + L-Glutamate + TRNA (Glu) => AMP + L-Glutamyl-tRNA(Glu) + Diphosphate in the cytosol. Glutamyl-tRNA synthetase (EC 6.1.1.17, 6.1.1.24), encoded by NL_bin_18_GM001169.
- L-Glutamyl-tRNA(Glu) + H+ + Nicotinamide adenine dinucleotide phosphate - reduced => L-Glutamate 1-semialdehyde + Nicotinamide adenine dinucleotide phosphate + TRNA (Glu) in the cytosol. Glutamyl-tRNA reductase (EC 1.2.1.70), no gene assigned.
- L-Glutamate 1-semialdehyde + H2O + Nicotinamide adenine dinucleotide phosphate => L-Glutamate + 2 H+ + Nicotinamide adenine dinucleotide phosphate - reduced in the cytosol. GSEALD, no gene assigned.
- L-Glutamate + 2-Oxo-3-hydroxy-4-phosphobutanoate <=> 2-Oxoglutarate + O-Phospho-4-hydroxy-L-threonine in the cytosol. O-Phospho-4-hydroxy-L-threonine:2-oxoglutarate aminotransferase (EC 2.6.1.52), encoded by NL_bin_18_GM000212.
- Glyceraldehyde 3-phosphate + L-Glutamine + D-Ribulose 5-phosphate <=> L-Glutamate + 3 H2O + H+ + Phosphate + Pyridoxal 5'-phosphate in the cytosol. Pyridoxal 5-phosphate synthase (EC 4.3.3.6), encoded by NL_bin_18_GM001146 or (NL_bin_18_GM001145 and NL_bin_18_GM001146).
- D-Alanine + Pyridoxal 5'-phosphate => Pyridoxamine 5'-phosphate + Pyruvate in the cytosol. D-alanine transaminase, encoded by NL_bin_18_GM001540.
- Adenosyl cobinamide + ATP => Adenosyl cobinamide phosphate + ADP + H+ in the cytosol. Adenosyl cobinamide kinase (EC 2.7.1.156), encoded by NL_bin_18_GM000370.
- 2-Demethylmenaquinol 8 + S-Adenosyl-L-methionine => S-Adenosyl-L-homocysteine + H+ + Menaquinol 8 in the cytosol. S-adenosylmethione:2-demthylmenaquinole methyltransferase (menaquinone 8) (EC 2.1.1.163), no gene assigned.
- 5-amino-1-(5-phospho-D-ribosyl)imidazole + H2O + Nicotinamide adenine dinucleotide => 4-Amino-2-methyl-5-phosphomethylpyrimidine + 2 Formate + 3 H+ + Nicotinamide adenine dinucleotide - reduced in the cytosol. 4-amino-2-methyl-5-phosphomethylpyrimidine synthetase, encoded by NL_bin_18_GM000190.
- 4-Amino-2-methyl-5-phosphomethylpyrimidine + ATP => 2-Methyl-4-amino-5-hydroxymethylpyrimidine diphosphate + ADP in the cytosol. Phosphomethylpyrimidine kinase (EC 2.7.4.7), encoded by NL_bin_18_GM000918 or NL_bin_18_GM001391.
- L-Aspartate + H+ => Beta-Alanine + CO2 in the cytosol. Aspartate 1-decarboxylase (EC 4.1.1.11, 4.1.1.15), encoded by NL_bin_18_GM000647.
- Beta-Alanine + ATP + (R)-Pantoate => AMP + H+ + (R)-Pantothenate + Diphosphate in the cytosol. Pantothenate synthase (EC 6.3.2.1), encoded by NL_bin_18_GM000646.
- ATP + (R)-Pantothenate => D-4'-Phosphopantothenate + ADP + H+ in the cytosol. Pantothenate kinase (EC 2.7.1.33), encoded by NL_bin_18_GM000301.
- D-Ribulose 5-phosphate => 3,4-dihydroxy-2-butanone 4-phosphate + Formate in the cytosol. 3,4-Dihydroxy-2-butanone-4-phosphate synthase (EC 4.1.99.12), encoded by NL_bin_18_GM000679.
- 4-(1-D-Ribitylamino)-5-aminouracil + 3,4-dihydroxy-2-butanone 4-phosphate => 6,7-Dimethyl-8-(1-D-ribityl)lumazine + 2 H2O + Phosphate in the cytosol. Riboflavin synthase (EC 2.5.1.78, 2.5.1.9), encoded by NL_bin_18_GM000678 or NL_bin_18_GM000680 or (NL_bin_18_GM000678 and NL_bin_18_GM000680).
- 2 6,7-Dimethyl-8-(1-D-ribityl)lumazine => 4-(1-D-Ribitylamino)-5-aminouracil + Riboflavin C17H20N4O6 in the cytosol. Riboflavin synthase (EC 2.5.1.9), encoded by NL_bin_18_GM000678 or (NL_bin_18_GM000678 and NL_bin_18_GM000680).
- ATP + Riboflavin C17H20N4O6 => ADP + FMN C17H19N4O9P + H+ in the cytosol. Riboflavin kinase (EC 2.7.1.26), no gene assigned.
- ATP + FMN C17H19N4O9P + H+ => Flavin adenine dinucleotide oxidized + Diphosphate in the cytosol. FMN adenylyltransferase (EC 2.7.7.2), no gene assigned.
- FMN C17H19N4O9P + H+ + Nicotinamide adenine dinucleotide phosphate - reduced => Reduced FMN + Nicotinamide adenine dinucleotide phosphate in the cytosol. FMN reductase (EC 1.5.1.-, 1.5.1.38, 1.5.1.39), no gene assigned.
- Dihydroneopterin <=> 6-hydroxymethyl dihydropterin + Glycolaldehyde in the cytosol. Dihydroneopterin aldolase reversible (EC 4.1.2.25), encoded by NL_bin_18_GM001091.
- 6-hydroxymethyl dihydropterin + ATP => 6-hydroxymethyl-dihydropterin pyrophosphate + AMP + H+ in the cytosol. 6-hydroxymethyl-dihydropterin pyrophosphokinase (EC 2.7.6.3), encoded by NL_bin_18_GM000091.
- D-Erythrose 4-phosphate + H2O + Nicotinamide adenine dinucleotide <=> 4-Phospho-D-erythronate + 2 H+ + Nicotinamide adenine dinucleotide - reduced in the cytosol. Erythrose 4-phosphate dehydrogenase (EC 1.2.1.72), no gene assigned.
- 4-Phospho-D-erythronate + Nicotinamide adenine dinucleotide <=> H+ + Nicotinamide adenine dinucleotide - reduced + 2-Oxo-3-hydroxy-4-phosphobutanoate in the cytosol. Erythronate 4-phosphate (4per) dehydrogenase (EC 1.1.1.290), encoded by NL_bin_18_GM001159.
- ATP + GDP => AMP + H+ + Guanosine 3',5'-bis(diphosphate) in the cytosol. GDP diphosphokinase (EC 2.7.6.5), encoded by NL_bin_18_GM000236.
- H2O + Guanosine 3',5'-bis(diphosphate) => GDP + Diphosphate in the cytosol. Guanosine-3',5'-bis(diphosphate) 3'-diphosphatase (EC 3.1.7.2), encoded by NL_bin_18_GM000236.
- Oxidized glutathione + H+ + Nicotinamide adenine dinucleotide phosphate - reduced <=> 2 Reduced glutathione + Nicotinamide adenine dinucleotide phosphate in the cytosol. Glutathione oxidoreductase (EC 1.8.1.7), encoded by NL_bin_18_GM001139.
- GTP + H2O => 2-Amino-4-hydroxy-6-(erythro-1,2,3-trihydroxypropyl)dihydropteridine triphosphate + Formate + H+ in the cytosol. GTP cyclohydrolase I (EC 3.5.4.16), no gene assigned.
- GTP + 3 H2O => 2,5-Diamino-6-(ribosylamino)-4-(3H)-pyrimidinone 5'-phosphate + Formate + 2 H+ + Diphosphate in the cytosol. GTP cyclohydrolase II (25drapp) (EC 3.5.4.25), encoded by NL_bin_18_GM000679.
- 2,5-Diamino-6-(ribosylamino)-4-(3H)-pyrimidinone 5'-phosphate + H2O + H+ => 5-Amino-6-(5'-phosphoribosylamino)uracil + Ammonium in the cytosol. Diaminohydroxyphosphoribosylaminopryrimidine deaminase (25drapp) (EC 3.5.4.26), encoded by NL_bin_18_GM000681.
- 5-Amino-6-(5'-phosphoribosylamino)uracil + H+ + Nicotinamide adenine dinucleotide phosphate - reduced => 5-Amino-6-(5'-phosphoribitylamino)uracil + Nicotinamide adenine dinucleotide phosphate in the cytosol. 5-amino-6-(5-phosphoribosylamino)uracil reductase (EC 1.1.1.193), encoded by NL_bin_18_GM000681.
- 5-Amino-6-(5'-phosphoribitylamino)uracil + H2O => 4-(1-D-Ribitylamino)-5-aminouracil + Phosphate in the cytosol. Pyrimidine phosphatase (EC 3.1.3.-, 3.1.3.104), no gene assigned.
- ATP + GTP => AMP + Guanosine 3'-diphosphate 5'-triphosphate + H+ in the cytosol. GTP diphosphokinase (EC 2.7.6.5), encoded by NL_bin_18_GM000236.
- Guanosine 3'-diphosphate 5'-triphosphate + H2O => GTP + Diphosphate in the cytosol. Guanosine 3'-diphosphate 5'-triphosphate 3'-diphosphatase (EC 3.1.7.2), no gene assigned.
- 4-Methyl-5-(2-hydroxyethyl)-thiazole + ATP => 4-Methyl-5-(2-phosphoethyl)-thiazole + ADP + H+ in the cytosol. Hydroxyethylthiazole kinase (EC 2.7.1.50), encoded by NL_bin_18_GM000903 or NL_bin_18_GM000917.
- 4-Amino-5-hydroxymethyl-2-methylpyrimidine + ATP => 4-Amino-2-methyl-5-phosphomethylpyrimidine + ADP + H+ in the cytosol. Hydroxymethylpyrimidine kinase (ATP) (EC 2.7.1.49), encoded by NL_bin_18_GM000918.
- ATP + L-Threonine => ADP + H+ + L-Threonine O-3-phosphate in the cytosol. L threonine kinase (EC 2.7.1.177), encoded by NL_bin_18_GM000684.
- 3-Methyl-2-oxobutanoate + H2O + 5,10-Methylenetetrahydrofolate => 2-Dehydropantoate + 5,6,7,8-Tetrahydrofolate in the cytosol. 3-methyl-2-oxobutanoate hydroxymethyltransferase (EC 2.1.2.11), encoded by NL_bin_18_GM000645.
- 2-Dehydropantoate + H+ + Nicotinamide adenine dinucleotide phosphate - reduced => Nicotinamide adenine dinucleotide phosphate + (R)-Pantoate in the cytosol. 2-dehydropantoate 2-reductase (EC 1.1.1.169), encoded by NL_bin_18_GM000860.
- ATP + Nicotinamide adenine dinucleotide => ADP + H+ + Nicotinamide adenine dinucleotide phosphate in the cytosol. NAD kinase (EC 2.7.1.23), encoded by NL_bin_18_GM000121.
- ATP + Deamino-NAD+ + Ammonium => AMP + H+ + Nicotinamide adenine dinucleotide + Diphosphate in the cytosol. NAD synthase (nh3) (EC 6.3.1.5, 6.3.5.1), encoded by NL_bin_18_GM000198.
- ATP + H+ + NMN => Nicotinamide adenine dinucleotide + Diphosphate in the cytosol. Nicotinamide-nucleotide adenylyltransferase (EC 2.7.7.1, 2.7.7.18), encoded by NL_bin_18_GM001357.
- H2O + NMN => Ammonium + Nicotinate D-ribonucleotide in the cytosol. Nicotinamide-nucleotide amidase (EC 3.5.1.42), encoded by NL_bin_18_GM000067.
- O-Succinylbenzoyl-CoA => Coenzyme A + 1,4-Dihydroxy-2-naphthoate in the cytosol. Naphthoate synthase (EC 4.1.3.36), no gene assigned.
- Dihydroxyacetone phosphate + L-Glutamine + D-Ribulose 5-phosphate => L-Glutamate + 3 H2O + H+ + Phosphate + Pyridoxal 5'-phosphate in the cytosol. PDBL_3, encoded by NL_bin_18_GM001145 and NL_bin_18_GM001146.
- Dihydroxyacetone phosphate + L-Glutamine + Alpha-D-Ribose 5-phosphate => L-Glutamate + 3 H2O + H+ + Phosphate + Pyridoxal 5'-phosphate in the cytosol. PDBL_4, encoded by NL_bin_18_GM001145 and NL_bin_18_GM001146.
- N-((R)-4-Phosphopantothenoyl)-L-cysteine + H+ => CO2 + Pantetheine 4'-phosphate in the cytosol. Phosphopantothenoylcysteine decarboxylase (EC 4.1.1.36), no gene assigned.
- ATP + H+ + Pantetheine 4'-phosphate => Dephospho-CoA + Diphosphate in the cytosol. Pantetheine-phosphate adenylyltransferase (EC 2.7.7.3), encoded by NL_bin_18_GM000265.
- ATP + Dephospho-CoA => ADP + Coenzyme A + H+ in the cytosol. Dephospho-CoA kinase (EC 2.7.1.24), encoded by NL_bin_18_GM001116.

Genes: NL_bin_18_GM000712, NL_bin_18_GM000370, NL_bin_18_GM001540, NL_bin_18_GM000190, NL_bin_18_GM000681, NL_bin_18_GM000647, NL_bin_18_GM001411, NL_bin_18_GM000679, NL_bin_18_GM000090, NL_bin_18_GM001180, NL_bin_18_GM001091, NL_bin_18_GM000116, NL_bin_18_GM001207, NL_bin_18_GM001116, NL_bin_18_GM000860, NL_bin_18_GM000249, NL_bin_18_GM000236, NL_bin_18_GM001169, NL_bin_18_GM001139, NL_bin_18_GM000903, NL_bin_18_GM000917, NL_bin_18_GM000918, NL_bin_18_GM000091, NL_bin_18_GM001206, NL_bin_18_GM000684, NL_bin_18_GM000251, NL_bin_18_GM001168, NL_bin_18_GM000645, NL_bin_18_GM000121, NL_bin_18_GM000198, NL_bin_18_GM001357, NL_bin_18_GM000067, NL_bin_18_GM000212, NL_bin_18_GM000646, NL_bin_18_GM001145, NL_bin_18_GM001146, NL_bin_18_GM001159, NL_bin_18_GM001391, NL_bin_18_GM000301, NL_bin_18_GM000265, NL_bin_18_GM000678, NL_bin_18_GM000680, NL_bin_18_GM000916, NL_bin_18_GM000247